Model Exported from COBRA Toolbox (emilpaulitz/PCM): Pyruvate metabolism
Organism: an organism or community that the file does not name
22 reactions and 8 genes.

1. succinate:quinone oxidoreductase, EC 1.3.5.1
   Succinate + Quinone + 0.448643 prot_standard -> 2 H+, proton + Hydroquinone + Fumarate  (chloroplast)
   Note: Imported from aragem model, gpr from Uniprot

2. pyruvate:pyruvate acetaldehydetransferase (decarboxylating);, EC 2.2.1.6
   2 Pyruvate + H+, proton + 1.04329 prot_G00847 -> 2-Acetolactate + CO2, carbon dioxide  (chloroplast)
   Genes: ATCol_0_3G42980

3. acetaldehyde:NAD+ oxidoreductase (CoA-acetylating) (reversible), EC 1.2.1.10
   NADH + [FA0705] CoA 2:0 [Acetyl coenzyme A] + H+, proton + 0.448643 prot_standard -> Acetaldehyde + CoA + NAD+  (chloroplast)
   Note: Imported from aragem model, gpr from Uniprot

4. acetaldehyde:NAD+ oxidoreductase (CoA-acetylating), EC 1.2.1.10
   Acetaldehyde + CoA + NAD+ + 0.448643 prot_standard -> NADH + [FA0705] CoA 2:0 [Acetyl coenzyme A] + H+, proton  (chloroplast)
   Note: Imported from aragem model, gpr from Uniprot

5. acetyl-CoA:3-methyl-2-oxobutanoate C-acetyltransferase (thioester-hydrolysing, carboxymethyl-forming);, EC 2.3.3.13
   H2O, water + [FA0705] CoA 2:0 [Acetyl coenzyme A] + 3-Methyl-2-oxobutanoate + 0.0353488 prot_G00287 -> H+, proton + alpha-Isopropylmalate + CoA  (chloroplast)
   Genes: ATCol_0_1G26630

6. (S)-malate:NADP+ oxidoreductase (reversible), EC 1.1.1.82
   NADPH + Oxaloacetate + H+, proton + 0.00736568 prot_G01366 -> NADP+ + Malate  (chloroplast)
   Genes: ATCol_0_5G55590

7. (S)-malate:NAD+ oxidoreductase (decarboxylating), EC 1.1.1.38, 1.1.1.39
   Malate + NAD+ + 0.448643 prot_standard -> NADH + Pyruvate + CO2, carbon dioxide  (chloroplast)
   Note: Imported from aragem model, gpr from Uniprot

8. ATP:pyruvate,water phosphotransferase, EC 2.7.9.2
   H2O, water + Adenosine 5-triphosphate + Pyruvate + 0.448643 prot_standard -> Adenosine 5-monophosphate + Orthophosphate + Phosphoenolpyruvate + 2 H+, proton  (chloroplast)
   Note: Evidence and GPR from Uniprot or BRENDA

9. phosphate:oxaloacetate carboxy-lyase (adding phosphate;phosphoenolpyruvate-forming), EC 4.1.1.31
   Orthophosphate + Oxaloacetate + H+, proton + 0.448643 prot_standard -> H2O, water + Phosphoenolpyruvate + CO2, carbon dioxide  (chloroplast)
   Note: Imported from aragem model, gpr from Uniprot

10. pyruvaldehyde:NAD+ oxidoreductase;, EC 1.2.1.22, 1.2.1.23
   H2O, water + Methylglyoxal + NAD+ + 0.448643 prot_standard -> NADH + Pyruvate + 2 H+, proton  (chloroplast)
   Note: Evidence and GPR from Uniprot or BRENDA

11. pyruvate:carbon-dioxide ligase (ADP-forming), EC 6.4.1.1
   Adenosine 5-triphosphate + Pyruvate + Bicarbonate + 0.448643 prot_standard -> Adenosine 5-diphosphate + Orthophosphate + Oxaloacetate + H+, proton  (chloroplast)
   Note: Evidence and GPR from Uniprot or BRENDA

12. (R)-S-Lactoylglutathione methylglyoxal-lyase (isomerizing) (reversible), EC 4.4.1.5
   Glutathione + H+, proton + Methylglyoxal + 0.00597787 prot_Q8W593 -> (R)-S-Lactoylglutathione  (chloroplast)
   Genes: At1g67280

13. (R)-S-Lactoylglutathione methylglyoxal-lyase (isomerizing), EC 4.4.1.5
   (R)-S-Lactoylglutathione + 0.153322 prot_Q8W593 -> Glutathione + H+, proton + Methylglyoxal  (chloroplast)
   Genes: At1g67280

14. 2-oxopropanal:NADP+ oxidoreductase, EC 1.2.1.49
   H2O, water + NADP+ + Methylglyoxal + 0.448643 prot_standard -> NADPH + Pyruvate + 2 H+, proton  (chloroplast)
   Note: Evidence and GPR from Uniprot or BRENDA

15. acetaldehyde:NAD+ oxidoreductase, EC 1.2.1.3, 1.2.1.5
   H2O, water + Acetaldehyde + NAD+ + 0.0696447 prot_Q8W033 -> Acetate + NADH + 2 H+, proton  (chloroplast)
   Genes: At4g34240
   Note: Imported from aragem model, gpr from Uniprot

16. acetaldehyde:NADP+ oxidoreductase, EC 1.2.1.4, 1.2.1.5
   H2O, water + NADP+ + Acetaldehyde + 0.448643 prot_standard -> Acetate + NADPH + 2 H+, proton  (chloroplast)
   Note: Imported from aragem model, gpr from Uniprot

17. (S)-malate hydro-lyase (fumarate-forming) (reversible), EC 4.2.1.2
   H2O, water + Fumarate + 0.448643 prot_standard -> Malate  (chloroplast)
   Note: Imported from aragem model, gpr from Uniprot

18. (S)-malate:NADP+ oxidoreductase, EC 1.1.1.82
   NADP+ + Malate + 0.00736568 prot_G01366 -> NADPH + Oxaloacetate + H+, proton  (chloroplast)
   Genes: ATCol_0_5G55590

19. (S)-malate hydro-lyase (fumarate-forming), EC 4.2.1.2
   Malate + 0.448643 prot_standard -> H2O, water + Fumarate  (chloroplast)
   Note: Imported from aragem model, gpr from Uniprot

20. acetyl-CoA:3-methyl-2-oxobutanoate C-acetyltransferase (thioester-hydrolysing, carboxymethyl-forming);, EC 2.3.3.13
   H2O, water + [FA0705] CoA 2:0 [Acetyl coenzyme A] + 3-Methyl-2-oxobutanoate + 0.035016 prot_G00303 -> H+, proton + alpha-Isopropylmalate + CoA  (chloroplast)
   Genes: ATCol_0_1G64950

21. acetyl-CoA:3-methyl-2-oxobutanoate C-acetyltransferase (thioester-hydrolysing, carboxymethyl-forming);, EC 2.3.3.13
   H2O, water + [FA0705] CoA 2:0 [Acetyl coenzyme A] + 3-Methyl-2-oxobutanoate + 0.028379 prot_G01164 -> H+, proton + alpha-Isopropylmalate + CoA  (chloroplast)
   Genes: ATCol_0_5G29040

22. acetyl-CoA:3-methyl-2-oxobutanoate C-acetyltransferase (thioester-hydrolysing, carboxymethyl-forming);, EC 2.3.3.13
   H2O, water + [FA0705] CoA 2:0 [Acetyl coenzyme A] + 3-Methyl-2-oxobutanoate + 0.0284765 prot_G01323 -> H+, proton + alpha-Isopropylmalate + CoA  (chloroplast)
   Genes: ATCol_0_5G29050

Genes: ATCol_0_3G42980, ATCol_0_5G55590, At4g34240, ATCol_0_1G26630, ATCol_0_1G64950, ATCol_0_5G29040, ATCol_0_5G29050, At1g67280